# Propanoate metabolism - Campylobacter lari RM16712
KEGG pathway clm00640
Organism: Campylobacter lari RM16712 (Prokaryotes > Bacteria > Campylobacterota > Campylobacter)
Genes are placed on KEGG's reference pathway by orthology. The organism may not use every step.
Class: Metabolism > Carbohydrate metabolism

[Reactions]
* Propanoyl phosphate <=> Propanoyl-CoA. Propanoyl-CoA + Orthophosphate <=> Propanoyl phosphate + CoA (R00921, EC 2.3.1.8). Catalysed by phosphate acetyltransferase: pta (UPTC16712_0647).
* Propanoate <=> Propanoyl phosphate. ATP + Propanoate <=> ADP + Propanoyl phosphate (R01353, EC 2.7.2.1). Catalysed by acetate kinase: ackA (UPTC16712_0648).
* Acetyl-CoA => Malonyl-CoA. ATP + Acetyl-CoA + HCO3- <=> ADP + Orthophosphate + Malonyl-CoA (R00742, EC 6.4.1.2). Catalysed by acetyl-CoA carboxylase, biotin carboxylase subunit: accC (UPTC16712_1297); acetyl-CoA carboxylase carboxyl transferase subunit alpha: accA (UPTC16712_0297); acetyl-CoA carboxylase carboxyl transferase subunit beta: accD (UPTC16712_0218); acetyl-CoA carboxylase biotin carboxyl carrier protein: accB (UPTC16712_1298).
